One subsystem of 47886.11 (emmamglass/ProbioticsAndWomensHealth), a genome-scale metabolic model of Pseudomonas luteola: 3 reactions and 4 genes.
The model file names no subsystems; reactions are grouped by the subsystem or pathway that their identifiers have in BiGG, VMH, KEGG or MetaCyc, so a group may be only a fragment of its pathway.
Identifiers like pmes:FX988_02538 are KEGG genes, often of other species, which seem to stand in for this genome's matching genes.

1. 2-Hydroxy-6-oxoocta-2,4,7-trienoate formylhydrolase, EC 3.7.1.9
   2-Hydroxy-6-oxoocta-2,4,7-trienoate + H2O -> Acrylate + Oxopent-4-enoate + H+  (cytosol)
   Genes: pmes:FX988_02538

2. Acrylamidase, EC 3.5.1.4
   Acrylamide + H2O -> NH3 + Acrylate  (cytosol)
   Genes: lagg:B0E33_10030 or vei:Veis_0353

3. NIT2 (NITRILASE 2), EC 3.5.5.1
   NH3 + PACT -> Benzyl cyanide + 2 H2O + H+  (cytosol)
   Genes: dar:Daro_3329

Subsystem: Styrene degradation